A KEGG organism pathway
Organism: Blastochloris viridis (Prokaryotes > Bacteria > Alphaproteobacteria > Blastochloris)
Genes are placed on KEGG's reference pathway by orthology. The organism may not use every step.

[Reaction sequence 1]
1. Acetyl-[acyl-carrier protein] + Malonyl-[acyl-carrier protein] => Acetoacetyl-[acp]. Acetyl-[acyl-carrier protein] + Malonyl-[acyl-carrier protein] <=> Acetoacetyl-[acp] + CO2 + Acyl-carrier protein (R04355, EC 2.3.1.179, 2.3.1.41). Catalysed by 3-oxoacyl-[acyl-carrier-protein] synthase I: BVIR_3153; 3-oxoacyl-[acyl-carrier-protein] synthase II: BVIR_1054, BVIR_1055, BVIR_345, BVIR_675.
2. Acetoacetyl-[acp] => (3R)-3-Hydroxybutanoyl-[acyl-carrier protein]. (3R)-3-Hydroxybutanoyl-[acyl-carrier protein] + NADP+ <=> Acetoacetyl-[acp] + NADPH + H+ (R04533, EC 1.1.1.100). Catalysed by 3-oxoacyl-[acyl-carrier protein] reductase: BVIR_1053, BVIR_2998, BVIR_332, BVIR_673.
3. (3R)-3-Hydroxybutanoyl-[acyl-carrier protein] => But-2-enoyl-[acyl-carrier protein]. (3R)-3-Hydroxybutanoyl-[acyl-carrier protein] <=> But-2-enoyl-[acyl-carrier protein] + H2O (R04428, EC 4.2.1.59). Catalysed by 3-hydroxyacyl-[acyl-carrier protein] dehydratase / trans-2-decenoyl-[acyl-carrier protein] isomerase: BVIR_3152; 3-hydroxyacyl-[acyl-carrier-protein] dehydratase: BVIR_1056, BVIR_2427.
4. But-2-enoyl-[acyl-carrier protein] => Butyryl-[acp]. Butyryl-[acp] + NAD+ <=> But-2-enoyl-[acyl-carrier protein] + NADH + H+ (R04429, EC 1.3.1.9). Catalysed by enoyl-[acyl-carrier protein] reductase I: BVIR_1962, BVIR_3154. Alternatively: Butyryl-[acp] + NADP+ <=> But-2-enoyl-[acyl-carrier protein] + NADPH + H+ (R04430, EC 1.3.1.10). Catalysed by enoyl-[acyl-carrier protein] reductase I: BVIR_1962, BVIR_3154.
5. Butyryl-[acp] + Malonyl-[acyl-carrier protein] => 3-Oxohexanoyl-[acp]. Butyryl-[acp] + Malonyl-[acyl-carrier protein] <=> 3-Oxohexanoyl-[acp] + CO2 + Acyl-carrier protein (R04952, EC 2.3.1.179, 2.3.1.41). Catalysed by 3-oxoacyl-[acyl-carrier-protein] synthase I: BVIR_3153; 3-oxoacyl-[acyl-carrier-protein] synthase II: BVIR_1054, BVIR_1055, BVIR_345, BVIR_675.
6. 3-Oxohexanoyl-[acp] => (3R)-3-Hydroxyhexanoyl-[acyl-carrier protein]. (3R)-3-Hydroxyhexanoyl-[acyl-carrier protein] + NADP+ <=> 3-Oxohexanoyl-[acp] + NADPH + H+ (R04953, EC 1.1.1.100). Catalysed by 3-oxoacyl-[acyl-carrier protein] reductase: BVIR_1053, BVIR_2998, BVIR_332, BVIR_673.
7. (3R)-3-Hydroxyhexanoyl-[acyl-carrier protein] => trans-Hex-2-enoyl-[acp]. (3R)-3-Hydroxyhexanoyl-[acyl-carrier protein] <=> trans-Hex-2-enoyl-[acp] + H2O (R04954, EC 4.2.1.59). Catalysed by 3-hydroxyacyl-[acyl-carrier protein] dehydratase / trans-2-decenoyl-[acyl-carrier protein] isomerase: BVIR_3152; 3-hydroxyacyl-[acyl-carrier-protein] dehydratase: BVIR_1056, BVIR_2427.
8. trans-Hex-2-enoyl-[acp] => Hexanoyl-[acp]. Hexanoyl-[acp] + NAD+ <=> trans-Hex-2-enoyl-[acp] + NADH + H+ (R04955, EC 1.3.1.9). Catalysed by enoyl-[acyl-carrier protein] reductase I: BVIR_1962, BVIR_3154. Alternatively: Hexanoyl-[acp] + NADP+ <=> trans-Hex-2-enoyl-[acp] + NADPH + H+ (R04956, EC 1.3.1.10). Catalysed by enoyl-[acyl-carrier protein] reductase I: BVIR_1962, BVIR_3154.
9. Hexanoyl-[acp] + Malonyl-[acyl-carrier protein] => 3-Oxooctanoyl-[acp]. Hexanoyl-[acp] + Malonyl-[acyl-carrier protein] <=> 3-Oxooctanoyl-[acp] + CO2 + Acyl-carrier protein (R04957, EC 2.3.1.179, 2.3.1.41). Catalysed by 3-oxoacyl-[acyl-carrier-protein] synthase I: BVIR_3153; 3-oxoacyl-[acyl-carrier-protein] synthase II: BVIR_1054, BVIR_1055, BVIR_345, BVIR_675.
10. 3-Oxooctanoyl-[acp] => (3R)-3-Hydroxyoctanoyl-[acyl-carrier protein]. (3R)-3-Hydroxyoctanoyl-[acyl-carrier protein] + NADP+ <=> 3-Oxooctanoyl-[acp] + NADPH + H+ (R04536, EC 1.1.1.100). Catalysed by 3-oxoacyl-[acyl-carrier protein] reductase: BVIR_1053, BVIR_2998, BVIR_332, BVIR_673.
11. (3R)-3-Hydroxyoctanoyl-[acyl-carrier protein] => trans-Oct-2-enoyl-[acp]. (3R)-3-Hydroxyoctanoyl-[acyl-carrier protein] <=> trans-Oct-2-enoyl-[acp] + H2O (R04537, EC 4.2.1.59). Catalysed by 3-hydroxyacyl-[acyl-carrier protein] dehydratase / trans-2-decenoyl-[acyl-carrier protein] isomerase: BVIR_3152; 3-hydroxyacyl-[acyl-carrier-protein] dehydratase: BVIR_1056, BVIR_2427.
12. trans-Oct-2-enoyl-[acp] => Octanoyl-[acp]. Octanoyl-[acp] + NAD+ <=> trans-Oct-2-enoyl-[acp] + NADH + H+ (R04958, EC 1.3.1.9). Catalysed by enoyl-[acyl-carrier protein] reductase I: BVIR_1962, BVIR_3154. Alternatively: Octanoyl-[acp] + NADP+ <=> trans-Oct-2-enoyl-[acp] + NADPH + H+ (R04959, EC 1.3.1.10). Catalysed by enoyl-[acyl-carrier protein] reductase I: BVIR_1962, BVIR_3154.
13. Octanoyl-[acp] + Malonyl-[acyl-carrier protein] => 3-Oxodecanoyl-[acp]. Octanoyl-[acp] + Malonyl-[acyl-carrier protein] <=> 3-Oxodecanoyl-[acp] + CO2 + Acyl-carrier protein (R04960, EC 2.3.1.179, 2.3.1.41). Catalysed by 3-oxoacyl-[acyl-carrier-protein] synthase I: BVIR_3153; 3-oxoacyl-[acyl-carrier-protein] synthase II: BVIR_1054, BVIR_1055, BVIR_345, BVIR_675.
14. 3-Oxodecanoyl-[acp] => (3R)-3-Hydroxydecanoyl-[acyl-carrier protein]. (3R)-3-Hydroxydecanoyl-[acyl-carrier protein] + NADP+ <=> 3-Oxodecanoyl-[acp] + NADPH (R04534, EC 1.1.1.100). Catalysed by 3-oxoacyl-[acyl-carrier protein] reductase: BVIR_1053, BVIR_2998, BVIR_332, BVIR_673.
15. (3R)-3-Hydroxydecanoyl-[acyl-carrier protein] => trans-Dec-2-enoyl-[acp]. (3R)-3-Hydroxydecanoyl-[acyl-carrier protein] <=> trans-Dec-2-enoyl-[acp] + H2O (R04535, EC 4.2.1.59). Catalysed by 3-hydroxyacyl-[acyl-carrier protein] dehydratase / trans-2-decenoyl-[acyl-carrier protein] isomerase: BVIR_3152; 3-hydroxyacyl-[acyl-carrier-protein] dehydratase: BVIR_1056, BVIR_2427.
16. trans-Dec-2-enoyl-[acp] => Decanoyl-[acp]. Decanoyl-[acp] + NAD+ <=> trans-Dec-2-enoyl-[acp] + NADH + H+ (R04961, EC 1.3.1.9). Catalysed by enoyl-[acyl-carrier protein] reductase I: BVIR_1962, BVIR_3154. Alternatively: Decanoyl-[acp] + NADP+ <=> trans-Dec-2-enoyl-[acp] + NADPH + H+ (R04962, EC 1.3.1.10). Catalysed by enoyl-[acyl-carrier protein] reductase I: BVIR_1962, BVIR_3154.
17. Decanoyl-[acp] + Malonyl-[acyl-carrier protein] => 3-Oxododecanoyl-[acp]. Decanoyl-[acp] + Malonyl-[acyl-carrier protein] <=> 3-Oxododecanoyl-[acp] + CO2 + Acyl-carrier protein (R04963, EC 2.3.1.179, 2.3.1.41). Catalysed by 3-oxoacyl-[acyl-carrier-protein] synthase I: BVIR_3153; 3-oxoacyl-[acyl-carrier-protein] synthase II: BVIR_1054, BVIR_1055, BVIR_345, BVIR_675.
18. 3-Oxododecanoyl-[acp] => (3R)-3-Hydroxydodecanoyl-[acyl-carrier protein]. (3R)-3-Hydroxydodecanoyl-[acyl-carrier protein] + NADP+ <=> 3-Oxododecanoyl-[acp] + NADPH + H+ (R04964, EC 1.1.1.100). Catalysed by 3-oxoacyl-[acyl-carrier protein] reductase: BVIR_1053, BVIR_2998, BVIR_332, BVIR_673.
19. (3R)-3-Hydroxydodecanoyl-[acyl-carrier protein] => trans-Dodec-2-enoyl-[acp]. (3R)-3-Hydroxydodecanoyl-[acyl-carrier protein] <=> trans-Dodec-2-enoyl-[acp] + H2O (R04965, EC 4.2.1.59). Catalysed by 3-hydroxyacyl-[acyl-carrier protein] dehydratase / trans-2-decenoyl-[acyl-carrier protein] isomerase: BVIR_3152; 3-hydroxyacyl-[acyl-carrier-protein] dehydratase: BVIR_1056, BVIR_2427.
20. trans-Dodec-2-enoyl-[acp] => Dodecanoyl-[acyl-carrier protein]. Dodecanoyl-[acyl-carrier protein] + NAD+ <=> trans-Dodec-2-enoyl-[acp] + NADH + H+ (R04724, EC 1.3.1.9). Catalysed by enoyl-[acyl-carrier protein] reductase I: BVIR_1962, BVIR_3154. Alternatively: Dodecanoyl-[acyl-carrier protein] + NADP+ <=> trans-Dodec-2-enoyl-[acp] + NADPH + H+ (R04725, EC 1.3.1.10). Catalysed by enoyl-[acyl-carrier protein] reductase I: BVIR_1962, BVIR_3154.
21. Dodecanoyl-[acyl-carrier protein] + Malonyl-[acyl-carrier protein] => 3-Oxotetradecanoyl-[acp]. Dodecanoyl-[acyl-carrier protein] + Malonyl-[acyl-carrier protein] <=> 3-Oxotetradecanoyl-[acp] + CO2 + Acyl-carrier protein (R04726, EC 2.3.1.179, 2.3.1.41). Catalysed by 3-oxoacyl-[acyl-carrier-protein] synthase I: BVIR_3153; 3-oxoacyl-[acyl-carrier-protein] synthase II: BVIR_1054, BVIR_1055, BVIR_345, BVIR_675.
22. 3-Oxotetradecanoyl-[acp] => (3R)-3-Hydroxytetradecanoyl-[acyl-carrier protein]. (3R)-3-Hydroxytetradecanoyl-[acyl-carrier protein] + NADP+ <=> 3-Oxotetradecanoyl-[acp] + NADPH + H+ (R04566, EC 1.1.1.100). Catalysed by 3-oxoacyl-[acyl-carrier protein] reductase: BVIR_1053, BVIR_2998, BVIR_332, BVIR_673.
23. (3R)-3-Hydroxytetradecanoyl-[acyl-carrier protein] => trans-Tetradec-2-enoyl-[acp]. (3R)-3-Hydroxytetradecanoyl-[acyl-carrier protein] <=> trans-Tetradec-2-enoyl-[acp] + H2O (R04568, EC 4.2.1.59). Catalysed by 3-hydroxyacyl-[acyl-carrier protein] dehydratase / trans-2-decenoyl-[acyl-carrier protein] isomerase: BVIR_3152; 3-hydroxyacyl-[acyl-carrier-protein] dehydratase: BVIR_1056, BVIR_2427.
24. trans-Tetradec-2-enoyl-[acp] => Tetradecanoyl-[acp]. Tetradecanoyl-[acp] + NAD+ <=> trans-Tetradec-2-enoyl-[acp] + NADH + H+ (R04966, EC 1.3.1.9). Catalysed by enoyl-[acyl-carrier protein] reductase I: BVIR_1962, BVIR_3154. Alternatively: Tetradecanoyl-[acp] + NADP+ <=> trans-Tetradec-2-enoyl-[acp] + NADPH + H+ (R04967, EC 1.3.1.10). Catalysed by enoyl-[acyl-carrier protein] reductase I: BVIR_1962, BVIR_3154.
25. Tetradecanoyl-[acp] + Malonyl-[acyl-carrier protein] => 3-Oxohexadecanoyl-[acp]. Tetradecanoyl-[acp] + Malonyl-[acyl-carrier protein] <=> 3-Oxohexadecanoyl-[acp] + CO2 + Acyl-carrier protein (R04968, EC 2.3.1.179, 2.3.1.41). Catalysed by 3-oxoacyl-[acyl-carrier-protein] synthase I: BVIR_3153; 3-oxoacyl-[acyl-carrier-protein] synthase II: BVIR_1054, BVIR_1055, BVIR_345, BVIR_675.
26. 3-Oxohexadecanoyl-[acp] => (3R)-3-Hydroxypalmitoyl-[acyl-carrier protein]. (3R)-3-Hydroxypalmitoyl-[acyl-carrier protein] + NADP+ <=> 3-Oxohexadecanoyl-[acp] + NADPH + H+ (R04543, EC 1.1.1.100). Catalysed by 3-oxoacyl-[acyl-carrier protein] reductase: BVIR_1053, BVIR_2998, BVIR_332, BVIR_673.
27. (3R)-3-Hydroxypalmitoyl-[acyl-carrier protein] => trans-Hexadec-2-enoyl-[acp]. (3R)-3-Hydroxypalmitoyl-[acyl-carrier protein] <=> trans-Hexadec-2-enoyl-[acp] + H2O (R04544, EC 4.2.1.59). Catalysed by 3-hydroxyacyl-[acyl-carrier protein] dehydratase / trans-2-decenoyl-[acyl-carrier protein] isomerase: BVIR_3152; 3-hydroxyacyl-[acyl-carrier-protein] dehydratase: BVIR_1056, BVIR_2427.
28. trans-Hexadec-2-enoyl-[acp] => Hexadecanoyl-[acp]. Hexadecanoyl-[acp] + NAD+ <=> trans-Hexadec-2-enoyl-[acp] + NADH + H+ (R04969, EC 1.3.1.9). Catalysed by enoyl-[acyl-carrier protein] reductase I: BVIR_1962, BVIR_3154. Alternatively: Hexadecanoyl-[acp] + NADP+ <=> trans-Hexadec-2-enoyl-[acp] + NADPH + H+ (R04970, EC 1.3.1.10). Catalysed by enoyl-[acyl-carrier protein] reductase I: BVIR_1962, BVIR_3154.

[Reaction sequence 2 (genes listed for only part of it)]
1. Acetyl-CoA => Malonyl-CoA. ATP + Acetyl-CoA + HCO3- <=> ADP + Orthophosphate + Malonyl-CoA (R00742, EC 6.4.1.2). Catalysed by acetyl-CoA carboxylase, biotin carboxylase subunit: BVIR_1103; acetyl-CoA carboxylase carboxyl transferase subunit alpha: BVIR_283; acetyl-CoA carboxylase carboxyl transferase subunit beta: BVIR_3243; acetyl-CoA carboxylase biotin carboxyl carrier protein: BVIR_1104.
2. Malonyl-CoA => Malonyl-[acyl-carrier protein]. Malonyl-CoA + Acyl-carrier protein <=> CoA + Malonyl-[acyl-carrier protein] (R01626, EC 2.3.1.39). Catalysed by [acyl-carrier-protein] S-malonyltransferase: BVIR_672.
3. From the substrate of step 1: Acetyl-CoA => Acetyl-[acyl-carrier protein]. Reaction R01624. No gene is listed for this step.
4. Acetyl-[acyl-carrier protein] + Malonyl-[acyl-carrier protein] => Acetoacetyl-[acp]. Reaction R04355 (BVIR_3153, BVIR_1054, BVIR_1055, BVIR_345, BVIR_675), as in step 1 of reaction sequence 1.
Alternative to steps 3-4: Acetyl-CoA + Malonyl-[acyl-carrier protein] => Acetoacetyl-[acp]. Acetyl-CoA + Malonyl-[acyl-carrier protein] <=> Acetoacetyl-[acp] + CoA + CO2 (R10707, EC 2.3.1.180). Catalysed by 3-oxoacyl-[acyl-carrier-protein] synthase III: BVIR_2177.

[Reaction sequence 3 (genes listed for only part of it)]
1. Palmitoyl-CoA => trans-Hexadec-2-enoyl-CoA. Reaction R01279. No gene is listed for this step.
2. trans-Hexadec-2-enoyl-CoA <=> (S)-3-Hydroxyhexadecanoyl-CoA. (S)-3-Hydroxyhexadecanoyl-CoA <=> trans-Hexadec-2-enoyl-CoA + H2O (R04738, EC 4.2.1.17). Catalysed by enoyl-CoA hydratase: BVIR_3181.
3. (S)-3-Hydroxyhexadecanoyl-CoA <=> 3-Oxopalmitoyl-CoA. (S)-3-Hydroxyhexadecanoyl-CoA + NAD+ <=> 3-Oxopalmitoyl-CoA + NADH + H+ (R04737, EC 1.1.1.35). Catalysed by 3-hydroxyacyl-CoA dehydrogenase: BVIR_2156.
4. 3-Oxopalmitoyl-CoA <=> Tetradecanoyl-CoA + Acetyl-CoA. Tetradecanoyl-CoA + Acetyl-CoA <=> CoA + 3-Oxopalmitoyl-CoA (R03991, EC 2.3.1.16). Catalysed by acetyl-CoA acyltransferase: BVIR_2157.
5. Tetradecanoyl-CoA => trans-Tetradec-2-enoyl-CoA. Reaction R03990. No gene is listed for this step.
6. trans-Tetradec-2-enoyl-CoA <=> (S)-3-Hydroxytetradecanoyl-CoA. (S)-3-Hydroxytetradecanoyl-CoA <=> trans-Tetradec-2-enoyl-CoA + H2O (R04740, EC 4.2.1.17). Catalysed by enoyl-CoA hydratase: BVIR_3181.
7. (S)-3-Hydroxytetradecanoyl-CoA <=> 3-Oxotetradecanoyl-CoA. (S)-3-Hydroxytetradecanoyl-CoA + NAD+ <=> 3-Oxotetradecanoyl-CoA + NADH (R04739, EC 1.1.1.35). Catalysed by 3-hydroxyacyl-CoA dehydrogenase: BVIR_2156.
8. 3-Oxotetradecanoyl-CoA <=> Lauroyl-CoA + Acetyl-CoA. Lauroyl-CoA + Acetyl-CoA <=> CoA + 3-Oxotetradecanoyl-CoA (R03858, EC 2.3.1.16). Catalysed by acetyl-CoA acyltransferase: BVIR_2157.
9. Lauroyl-CoA => 2-trans-Dodecenoyl-CoA. Reaction R03857. No gene is listed for this step.
10. 2-trans-Dodecenoyl-CoA <=> (S)-3-Hydroxydodecanoyl-CoA. (S)-3-Hydroxydodecanoyl-CoA <=> 2-trans-Dodecenoyl-CoA + H2O (R04170, EC 4.2.1.17). Catalysed by enoyl-CoA hydratase: BVIR_3181.
11. (S)-3-Hydroxydodecanoyl-CoA <=> 3-Oxododecanoyl-CoA. (S)-3-Hydroxydodecanoyl-CoA + NAD+ <=> 3-Oxododecanoyl-CoA + NADH + H+ (R04741, EC 1.1.1.35). Catalysed by 3-hydroxyacyl-CoA dehydrogenase: BVIR_2156.
12. 3-Oxododecanoyl-CoA <=> Decanoyl-CoA + Acetyl-CoA. Decanoyl-CoA + Acetyl-CoA <=> CoA + 3-Oxododecanoyl-CoA (R04742, EC 2.3.1.16). Catalysed by acetyl-CoA acyltransferase: BVIR_2157.
13. Decanoyl-CoA => trans-Dec-2-enoyl-CoA. Reaction R04754. No gene is listed for this step.
14. trans-Dec-2-enoyl-CoA <=> (S)-Hydroxydecanoyl-CoA. (S)-Hydroxydecanoyl-CoA <=> trans-Dec-2-enoyl-CoA + H2O (R04744, EC 4.2.1.17). Catalysed by enoyl-CoA hydratase: BVIR_3181.
15. (S)-Hydroxydecanoyl-CoA <=> 3-Oxodecanoyl-CoA. (S)-Hydroxydecanoyl-CoA + NAD+ <=> 3-Oxodecanoyl-CoA + NADH + H+ (R04743, EC 1.1.1.35). Catalysed by 3-hydroxyacyl-CoA dehydrogenase: BVIR_2156.
16. 3-Oxodecanoyl-CoA <=> Octanoyl-CoA + Acetyl-CoA. Octanoyl-CoA + Acetyl-CoA <=> CoA + 3-Oxodecanoyl-CoA (R03778, EC 2.3.1.16). Catalysed by acetyl-CoA acyltransferase: BVIR_2157.
17. Octanoyl-CoA => trans-Oct-2-enoyl-CoA. Reaction R03777. No gene is listed for this step.
18. trans-Oct-2-enoyl-CoA <=> (S)-3-Hydroxyoctanoyl-CoA. (S)-3-Hydroxyoctanoyl-CoA <=> trans-Oct-2-enoyl-CoA + H2O (R04746, EC 4.2.1.17). Catalysed by enoyl-CoA hydratase: BVIR_3181.
19. (S)-3-Hydroxyoctanoyl-CoA <=> 3-Oxooctanoyl-CoA. (S)-3-Hydroxyoctanoyl-CoA + NAD+ <=> 3-Oxooctanoyl-CoA + NADH + H+ (R04745, EC 1.1.1.35). Catalysed by 3-hydroxyacyl-CoA dehydrogenase: BVIR_2156.
20. 3-Oxooctanoyl-CoA <=> Hexanoyl-CoA + Acetyl-CoA. Hexanoyl-CoA + Acetyl-CoA <=> CoA + 3-Oxooctanoyl-CoA (R04747, EC 2.3.1.16). Catalysed by acetyl-CoA acyltransferase: BVIR_2157.
21. Hexanoyl-CoA => trans-Hex-2-enoyl-CoA. Hexanoyl-CoA + FAD <=> trans-Hex-2-enoyl-CoA + FADH2 (R04751, EC 1.3.8.1). Catalysed by butyryl-CoA dehydrogenase: BVIR_370.
22. trans-Hex-2-enoyl-CoA <=> (S)-Hydroxyhexanoyl-CoA. (S)-Hydroxyhexanoyl-CoA <=> trans-Hex-2-enoyl-CoA + H2O (R04749, EC 4.2.1.17). Catalysed by enoyl-CoA hydratase: BVIR_3181.
23. (S)-Hydroxyhexanoyl-CoA <=> 3-Oxohexanoyl-CoA. (S)-Hydroxyhexanoyl-CoA + NAD+ <=> 3-Oxohexanoyl-CoA + NADH + H+ (R04748, EC 1.1.1.35). Catalysed by 3-hydroxyacyl-CoA dehydrogenase: BVIR_2156.
24. 3-Oxohexanoyl-CoA <=> Butanoyl-CoA + Acetyl-CoA. Acetyl-CoA + Butanoyl-CoA <=> CoA + 3-Oxohexanoyl-CoA (R01177, EC 2.3.1.16, 2.3.1.9). Catalysed by acetyl-CoA C-acetyltransferase: BVIR_148, BVIR_1680, BVIR_1766, BVIR_372; acetyl-CoA acyltransferase: BVIR_2157.
25. Butanoyl-CoA <=> Crotonoyl-CoA. Butanoyl-CoA + FAD <=> FADH2 + Crotonoyl-CoA (R01175, EC 1.3.8.1). Catalysed by butyryl-CoA dehydrogenase: BVIR_370.
26. Crotonoyl-CoA <=> (S)-3-Hydroxybutanoyl-CoA. (S)-3-Hydroxybutanoyl-CoA <=> Crotonoyl-CoA + H2O (R03026, EC 4.2.1.17). Catalysed by enoyl-CoA hydratase: BVIR_3181.
27. (S)-3-Hydroxybutanoyl-CoA <=> Acetoacetyl-CoA. (S)-3-Hydroxybutanoyl-CoA + NAD+ <=> Acetoacetyl-CoA + NADH + H+ (R01975, EC 1.1.1.35). Catalysed by 3-hydroxyacyl-CoA dehydrogenase: BVIR_2156.
28. Acetoacetyl-CoA <=> Acetyl-CoA. 2 Acetyl-CoA <=> CoA + Acetoacetyl-CoA (R00238, EC 2.3.1.16, 2.3.1.9). Catalysed by acetyl-CoA C-acetyltransferase: BVIR_148, BVIR_1680, BVIR_1766, BVIR_372; acetyl-CoA acyltransferase: BVIR_2157.

[Further reactions]
Hexadecanoic acid => Palmitoyl-CoA. ATP + Hexadecanoic acid + CoA <=> AMP + Palmitoyl-CoA + Diphosphate (R01280, EC 6.2.1.3). Catalysed by long-chain-fatty-acid---CoA ligase: BVIR_2159, BVIR_706.
Hexadecanoyl-[acp] => 3-Oxostearoyl-[acp]. Hexadecanoyl-[acp] + Malonyl-[acyl-carrier protein] <=> 3-Oxostearoyl-[acp] + Acyl-carrier protein + CO2 (R07762, EC 2.3.1.179, 2.3.1.41). Catalysed by 3-oxoacyl-[acyl-carrier-protein] synthase I: BVIR_3153; 3-oxoacyl-[acyl-carrier-protein] synthase II: BVIR_1054, BVIR_1055, BVIR_345, BVIR_675.
3-Oxostearoyl-[acp] => (3R)-3-Hydroxyoctadecanoyl-[acyl-carrier protein]. 3-Oxostearoyl-[acp] + NADPH + H+ <=> (3R)-3-Hydroxyoctadecanoyl-[acyl-carrier protein] + NADP+ (R07763, EC 1.1.1.100). Catalysed by 3-oxoacyl-[acyl-carrier protein] reductase: BVIR_1053, BVIR_2998, BVIR_332, BVIR_673.
(3R)-3-Hydroxyoctadecanoyl-[acyl-carrier protein] => (2E)-Octadecenoyl-[acp]. (3R)-3-Hydroxyoctadecanoyl-[acyl-carrier protein] <=> (2E)-Octadecenoyl-[acp] + H2O (R07764, EC 2.3.1.-, 4.2.1.-). Catalysed by 3-hydroxyacyl-[acyl-carrier-protein] dehydratase: BVIR_1056, BVIR_2427.
(2E)-Octadecenoyl-[acp] => Octadecanoyl-[acyl-carrier protein]. (2E)-Octadecenoyl-[acp] + NADH + H+ <=> Octadecanoyl-[acyl-carrier protein] + NAD+ (R07765, EC 1.3.1.9). Catalysed by enoyl-[acyl-carrier protein] reductase I: BVIR_1962, BVIR_3154.

Name of this pathway: Fatty acid metabolism - Blastochloris viridis
KEGG pathway bvr01212
Class: Pathway map

[Modules complete in this genome]
beta-Oxidation, acyl-CoA synthesis (M00086)
Fatty acid biosynthesis, initiation (M00082)
Fatty acid biosynthesis, elongation (M00083)
